One subsystem of 2702.461 (emmamglass/bacterialvaginosis_interactions), a genome-scale metabolic model of Gardnerella vaginalis: 4 reactions and 7 genes.
The model file names no subsystems; reactions are grouped by the subsystem or pathway that their identifiers have in BiGG, VMH, KEGG or MetaCyc, so a group may be only a fragment of its pathway.
Identifiers like smn:SMA_1759 are KEGG genes, often of other species, which seem to stand in for this genome's matching genes.

reaction | equation | compartment | EC | gene rule | PMID
N-Succinyl-LL-2,6-diaminoheptanedioate amidohydrolase | N-Succinyl-L-2,6-diaminopimelate + H2O <-> Succinate + LL-2,6-Diaminopimelate | cytosol | 3.5.1.18 | smn:SMA_1759 | -
Udp-N-Acetylmuramoyl-L-Alanyl-D-Glutamate:(L)-Meso-2,6-Diaminoheptanedioate Gamma-Ligase (Adp-Forming) | meso-2,6-Diaminopimelate + UDP-N-acetylmuramoyl-L-alanyl-D-glutamate + ATP -> UDP-N-acetylmuramoyl-L-alanyl-D-gamma-glutamyl-meso-2-6-diaminopimelate + ADP + Phosphate + H+ | cytosol | 6.3.2.13 | mthm:FZP57_05255 or blo:BL1356 or sclf:BB341_21610 | -
UDP-N-acetylmuramoyl-L-alanyl-D-glutamyl-meso-2,6-diaminopimeloyl-D-alanyl-D-alanine synthetase | Ala-Ala + ATP + UDP-N-acetylmuramoyl-L-alanyl-D-gamma-glutamyl-meso-2-6-diaminopimelate <-> UDP-N-acetylmuramoyl-L-alanyl-D-glutamyl-6-carboxy-L-lysyl-D-alanyl- D-alanine + ADP + Phosphate + H+ | cytosol | 6.3.2.10, 6.3.2.15 | slac:SKTS_14590 or gva:HMPREF0424_1105 | -
Acetyl-L,L-diaminopimelate aminotransferase | N-acetyl-LL-2,6-diaminopimelate + 2-Oxoglutarate <-> L-2-Acetamido-6-oxopimelate + L-Glutamate | cytosol | 2.6.1.- | ppy:PPE_03297 | -

Subsystem: Lysine biosynthesis